One subsystem of KBase model GCF_000020305.1, a genome-scale metabolic model of Anaplasma marginale str. Florida: 7 reactions and 5 genes.
The model file names no subsystems; reactions are grouped by the subsystem or pathway that their identifiers have in BiGG, VMH, KEGG or MetaCyc, so a group may be only a fragment of its pathway.

1. glycerone phosphate:iminosuccinate alkyltransferase (cyclizing), EC 2.5.1.72
   Glycerone-phosphate + Iminoaspartate -> 2 H2O + Phosphate + Quinolinate  (cytosol)
   Genes: nadA [AMF_RS09915]
   KEGG R04292

2. Nicotinate-nucleotide:pyrophosphate phosphoribosyltransferase (carboxylating), EC 2.4.2.19
   H+ + PRPP + Quinolinate -> CO2 + PPi + Nicotinate ribonucleotide  (cytosol)
   Genes: nadC [AMF_RS09870]
   KEGG R03348

3. ATP:nicotinamide-nucleotide adenylyltransferase, EC 2.7.7.1, 2.7.7.18
   ATP + Nicotinate ribonucleotide <-> PPi + Deamido-NAD  (cytosol)
   Genes: AMF_RS06665
   KEGG R03005

4. Deamido-NAD+:L-glutamine amido-ligase (AMP-forming), EC 6.3.5.1
   H2O + ATP + L-Glutamine + Deamido-NAD -> NAD + PPi + AMP + L-Glutamate + 2 H+  (cytosol)
   Genes: nadE [AMF_RS06605]
   KEGG R00257

5. deamido-NAD+:ammonia ligase (AMP-forming), EC 6.3.1.5, 6.3.5.1
   ATP + NH3 + Deamido-NAD -> NAD + PPi + AMP + 2 H+  (cytosol)
   Genes: nadE [AMF_RS06605]
   KEGG R00189

6. ATP:NAD+ 2'-phosphotransferase, EC 2.7.1.23
   ATP + NAD <-> NADP + ADP + H+  (cytosol)
   Genes: AMF_RS05455
   KEGG R00104

7. Nicotinate D-ribonucleotide:diphosphate phosphoribosyltransferase, EC 2.4.2.11
   PRPP + Niacin -> PPi + Nicotinate ribonucleotide  (cytosol)
   KEGG R01724

Genes: nadA, nadE, nadC, AMF_RS06665, AMF_RS05455

Subsystem: Nicotinate and nicotinamide metabolism